One subsystem of AGORA2 Bacillus cereus VD107, a genome-scale metabolic model of Bacillus cereus VD107, version 2.01: 23 reactions and 40 genes.

1. Deoxyribokinase, EC 2.7.1.15
   ATP + 2-deoxy-D-ribose => 2-deoxy-D-ribose 5-phosphate(2-) + ADP + H+  (cytosol)
   Genes: WP_002174879.1 or IIM_RS23705

2. 2-Deoxy-D-ribose-5-phosphate acetaldehyde-lyase, EC 4.1.2.4
   2-deoxy-D-ribose 5-phosphate(2-) <=> Acetaldehyde + Glyceraldehyde 3-phosphate  (cytosol)
   Genes: IIM_RS04955

3. Transaldolase, EC 2.2.1.2
   Glyceraldehyde 3-phosphate + Sedoheptulose 7-phosphate <=> D-Erythrose 4-phosphate + D-Fructose 6-phosphate  (cytosol)
   Genes: 1053229.3.2402_41.peg or 1053229.3.4836_41.peg

4. Sedoheptulose 1,7-bisphosphate D-glyceraldehyde-3-phosphate-lyase, EC 4.1.2.13
   Sedoheptulose 1,7-bisphosphate <=> Dihydroxyacetone phosphate + D-Erythrose 4-phosphate  (cytosol)
   Genes: IIM_RS20825

5. Transketolase, EC 2.2.1.1
   D-Erythrose 4-phosphate + D-xylulose 5-phosphate(2-) <=> D-Fructose 6-phosphate + Glyceraldehyde 3-phosphate  (cytosol)
   Genes: 1053229.3.2645_42.peg

6. D-xylulose-5-phosphate:thiamin diphosphate glycolaldehydetransferase
   H+ + Thiamine diphosphate + D-xylulose 5-phosphate(2-) <=> alpha,beta-Dihydroxyethyl-ThDP + Glyceraldehyde 3-phosphate  (cytosol)
   Genes: WP_002173404.1

7. Transketolase, EC 2.2.1.1
   alpha-D-Ribose 5-phosphate + D-xylulose 5-phosphate(2-) <=> Glyceraldehyde 3-phosphate + Sedoheptulose 7-phosphate  (cytosol)
   Genes: 1053229.3.2645_42.peg

8. ATPSedoheptulose 7-phosphate 1-phosphotransferase, EC 2.7.1.11
   ATP + Sedoheptulose 7-phosphate => ADP + H+ + Sedoheptulose 1,7-bisphosphate  (cytosol)
   Genes: IIM_RS17235 or (IIM_RS21720 or IIM_RS21715 or WP_002174530.1)

9. 2-Deoxy-D-Ribose 1-Phosphate 1, 5-Phosphomutase Ec:5.4.2.7
   2-Deoxy-D-ribose 1-phosphate <=> 2-deoxy-D-ribose 5-phosphate(2-)  (cytosol)
   Genes: (IIM_RS14895 or WP_002173317.1) or (IIM_RS07055 or WP_002171815.1)

10. beta-D-Glucose-6-phosphateNADP+ 1-oxoreductase, EC 1.1.1.49
   beta-D-glucose 6-phosphate + NADP+ <=> 6-phospho-D-glucono-1,5-lactone + H+ + NADPH  (cytosol)
   Genes: 1053229.3.2404_46.peg or 1053229.3.4959_46.peg

11. 6-Phosphogluconolactonase, EC 3.1.1.31
   6-phospho-D-glucono-1,5-lactone + H2O => 6-Phospho-D-gluconate + H+  (cytosol)
   Genes: 1053229.3.2399_32.peg or 1053229.3.2725_32.peg or 1053229.3.2726_32.peg

12. Phosphogluconate Dehydrogenase, EC 1.1.1.351, 1.1.1.44
   6-Phospho-D-gluconate + NADP+ => CO2 + NADPH + D-ribulose 5-phosphate(2-)  (cytosol)
   Genes: 1053229.3.1416_18.peg or 1053229.3.2403_18.peg or 1053229.3.4961_18.peg or 1053229.3.5177_18.peg

13. Ribulose 5-Phosphate 3-Epimerase, EC 5.1.3.1
   D-ribulose 5-phosphate(2-) <=> D-xylulose 5-phosphate(2-)  (cytosol)
   Genes: (WP_002111395.1 or IIM_RS13760) or (WP_002170860.1 or IIM_RS02155)

14. Ribose-5-Phosphate Isomerase, EC 5.3.1.6
   alpha-D-Ribose 5-phosphate <=> D-ribulose 5-phosphate(2-)  (cytosol)
   Genes: 1053229.3.1931_39.peg or 1053229.3.4261_40.peg

15. glucose 6-phosphate dehydrogenase
   D-Glucose 6-phosphate + NADP+ => 6-phospho-D-glucono-1,5-lactone + H+ + NADPH  (cytosol)
   Genes: 1053229.3.2404_46.peg or 1053229.3.4959_46.peg

16. D-gluconate:NAPD oxidoreductase, EC 1.1.1.215
   D-gluconate + NADP+ <=> 2-Dehydro-D-gluconate + H+ + NADPH  (cytosol)
   Genes: WP_002171254.1

17. gluconokinase, EC 2.7.1.12
   ATP + D-gluconate => 6-Phospho-D-gluconate + ADP + H+  (cytosol)
   Genes: (IIM_RS25335 or IIM_RS11605) or (IIM_RS11605 or IIM_RS25335)

18. beta-D-Glucose:NAD+ 1-oxoreductase, EC 1.1.1.47
   beta D-glucose + NAD+ <=> Gluconolactone + H+ + NADH  (cytosol)
   Genes: 1053229.3.2973_16.peg or 1053229.3.3684_16.peg

19. beta-D-Glucose:NADP+ 1-oxoreductase, EC 1.1.1.47
   beta D-glucose + NADP+ <=> Gluconolactone + H+ + NADPH  (cytosol)
   Genes: 1053229.3.2973_16.peg or 1053229.3.3684_16.peg

20. Phosphopentomutase, EC 5.4.2.-, 5.4.2.2, 5.4.2.7
   alpha-D-Ribose 1-phosphate <=> alpha-D-Ribose 5-phosphate  (cytosol)
   Genes: (IIM_RS14895 or WP_002173317.1) or (WP_002171815.1 or IIM_RS07055)

21. Phosphoribosylpyrophosphate Synthetase, EC 2.7.6.1
   ATP + alpha-D-Ribose 5-phosphate <=> AMP + H+ + 5-Phospho-alpha-D-ribose 1-diphosphate  (cytosol)
   Genes: WP_002174555.1 or IIM_RS21870

22. Ribokinase, EC 2.7.1.15
   ATP + D-ribose => ADP + H+ + alpha-D-Ribose 5-phosphate  (cytosol)
   Genes: IIM_RS23705 or WP_002174879.1

23. D-Ribulokinase, EC 2.7.1.47
   ATP + D-ribulose => ADP + H+ + D-ribulose 5-phosphate(2-)  (cytosol)
   Genes: IIM_RS22585 or WP_002174676.1

Subsystem: Pentose phosphate pathway